SRR9275562.asm1 (Gibbons-Lab/2021_microbiome_course_data): Nucleotides and nucleic acids
Organism: an organism or community that the file does not name
8 reactions and 3 genes.
The model file names no subsystems; reactions are grouped by the subsystem or pathway that their identifiers have in BiGG, VMH, KEGG or MetaCyc, so a group may be only a fragment of its pathway.

- GTP + NAD+ → GDP + H+ + NADP+ in the cytosol. NAD kinase  GTP (EC 2.7.1.23), encoded by k141_67_41.
- DATP + NAD+ → DADP + H+ + NADP+ in the cytosol. NAD kinase  dATP (EC 2.7.1.23), encoded by k141_67_41.
- DGTP + NAD+ → DGDP + H+ + NADP+ in the cytosol. NAD kinase  dGTP (EC 2.7.1.23), encoded by k141_67_41.
- DCTP + NAD+ → DCDP + H+ + NADP+ in the cytosol. NAD kinase  dCTP (EC 2.7.1.23), encoded by k141_67_41.
- DTTP + NAD+ → DTDP + H+ + NADP+ in the cytosol. NAD kinase  dTTP (EC 2.7.1.23), encoded by k141_67_41.
- ATP + N2-Formyl-N1-(5-phospho-D-ribosyl)glycinamide + L-Glutamine + H2O → ADP + 2-(Formamido)-N1-(5-phospho-D-ribosyl)acetamidine + L-Glutamate + 2 H+ + Phosphate in the cytosol. Phosphoribosylformylglycinamidine synthase (EC 6.3.5.3), encoded by k141_65_21.
- ATP + 2-(Formamido)-N1-(5-phospho-D-ribosyl)acetamidine → ADP + 5-amino-1-(5-phospho-D-ribosyl)imidazole + H+ + Phosphate in the cytosol. Phosphoribosylaminoimidazole synthetase (EC 6.3.3.1), encoded by k141_65_37.
- 2 H2O + O2 + Urate → Allantoin + CO2 + Hydrogen peroxide in the cytosol. Uricase (EC 1.7.3.3), no gene assigned.

Genes: k141_67_41, k141_65_37, k141_65_21